One subsystem of matlab (SysBioChalmers/nomenclature-toolbox), a genome-scale metabolic model of an organism or community that the file does not name: 97 reactions and 112 genes.
The model file names no subsystems; reactions are grouped by the subsystem or pathway that their identifiers have in BiGG, VMH, KEGG or MetaCyc, so a group may be only a fragment of its pathway.

- ATP [cytosol] + H2O [cytosol] + met-L-ala-L [extracellular space] => H+ [cytosol] + ADP [cytosol] + met-L-ala-L [cytosol] + Phosphate [cytosol]. Dipeptide transport via ABC system (met-ala) (EC 3.A.1.5.-), encoded by (kb|g.23407.CDS.1499 or kb|g.23407.CDS.1335 or kb|g.23407.CDS.1480 or kb|g.23407.CDS.1639 or kb|g.23407.CDS.1673) or (kb|g.23407.CDS.1170 or kb|g.23407.CDS.1913 or kb|g.23407.CDS.2150 or kb|g.23407.CDS.319 or kb|g.23407.CDS.1954) or (kb|g.23407.CDS.1289 or kb|g.23407.CDS.1651 or kb|g.23407.CDS.1616) or (kb|g.23407.CDS.1430 or kb|g.23407.CDS.1359 or kb|g.23407.CDS.1127 or kb|g.23407.CDS.1111).
- ATP [cytosol] + H2O [cytosol] + L-Valine [extracellular space] => H+ [cytosol] + ADP [cytosol] + Phosphate [cytosol] + L-Valine [cytosol]. L-Valine-ABC transport (EC 3.6.3.22), encoded by (kb|g.23407.CDS.1835 or kb|g.23407.CDS.1901) or kb|g.23407.CDS.1020 or kb|g.23407.CDS.1059 or kb|g.23407.CDS.1794.
- L-Valine [extracellular space] + H+ [extracellular space] <=> H+ [cytosol] + L-Valine [cytosol]. L-valine transport in via proton symport, encoded by kb|g.23407.CDS.924 or kb|g.23407.CDS.550.
- ATP [cytosol] + H2O [cytosol] + Ala-Leu [extracellular space] => H+ [cytosol] + ADP [cytosol] + Phosphate [cytosol] + Ala-Leu [cytosol]. Dipeptide transport via ABC system (ala-leu) (EC 3.6.3.23, 3.A.1.5.-), encoded by (kb|g.23407.CDS.1499 or kb|g.23407.CDS.1335 or kb|g.23407.CDS.1480 or kb|g.23407.CDS.1639 or kb|g.23407.CDS.1673) or (kb|g.23407.CDS.1170 or kb|g.23407.CDS.1913 or kb|g.23407.CDS.2150 or kb|g.23407.CDS.319 or kb|g.23407.CDS.1954) or (kb|g.23407.CDS.1289 or kb|g.23407.CDS.1651 or kb|g.23407.CDS.1616) or (kb|g.23407.CDS.1430 or kb|g.23407.CDS.1359 or kb|g.23407.CDS.1127 or kb|g.23407.CDS.1111).
- ATP [cytosol] + H2O [cytosol] + Gly-Cys [extracellular space] => ADP [cytosol] + Phosphate [cytosol] + Gly-Cys [cytosol]. Gly-Cys ABC transporters (EC 3.A.1.5.-), encoded by (kb|g.23407.CDS.1499 or kb|g.23407.CDS.1335 or kb|g.23407.CDS.1480 or kb|g.23407.CDS.1639 or kb|g.23407.CDS.1673) or (kb|g.23407.CDS.1170 or kb|g.23407.CDS.1913 or kb|g.23407.CDS.2150 or kb|g.23407.CDS.319 or kb|g.23407.CDS.1954) or (kb|g.23407.CDS.1289 or kb|g.23407.CDS.1651 or kb|g.23407.CDS.1616) or (kb|g.23407.CDS.1430 or kb|g.23407.CDS.1359 or kb|g.23407.CDS.1127 or kb|g.23407.CDS.1111).
- ATP [cytosol] + H2O [cytosol] + L-methionine R-oxide [extracellular space] => H+ [cytosol] + ADP [cytosol] + Phosphate [cytosol] + L-methionine R-oxide [cytosol]. L-methionine R-oxide transport via ABC system, encoded by (kb|g.23407.CDS.34 or kb|g.23407.CDS.453 or kb|g.23407.CDS.84 or kb|g.23407.CDS.429 or kb|g.23407.CDS.884) and kb|g.23407.CDS.120 and unknown gene.
- H+ [extracellular space] + K+ [extracellular space] + Zn2+ [cytosol] <=> H+ [cytosol] + K+ [cytosol] + Zn2+ [extracellular space]. ZN2t4, encoded by kb|g.23407.CDS.1479.
- ATP [cytosol] + H2O [cytosol] + Phosphate [extracellular space] <=> H+ [cytosol] + ADP [cytosol] + 2 Phosphate [cytosol]. Orthophosphate-ABC transport (EC 3.6.3.27, 3.A.1.7.-, 7.3.2.1), encoded by (kb|g.23407.CDS.568 or kb|g.23407.CDS.255) and kb|g.23407.CDS.4 and kb|g.23407.CDS.949 and (kb|g.23407.CDS.364 or kb|g.23407.CDS.743).
- ATP [cytosol] + H2O [cytosol] + Gly-Tyr [extracellular space] => ADP [cytosol] + Phosphate [cytosol] + Gly-Tyr [cytosol]. Gly-Try ABC transporters (EC 3.A.1.5.-), encoded by (kb|g.23407.CDS.1499 or kb|g.23407.CDS.1335 or kb|g.23407.CDS.1480 or kb|g.23407.CDS.1639 or kb|g.23407.CDS.1673) or (kb|g.23407.CDS.1170 or kb|g.23407.CDS.1913 or kb|g.23407.CDS.2150 or kb|g.23407.CDS.319 or kb|g.23407.CDS.1954) or (kb|g.23407.CDS.1289 or kb|g.23407.CDS.1651 or kb|g.23407.CDS.1616) or (kb|g.23407.CDS.1430 or kb|g.23407.CDS.1359 or kb|g.23407.CDS.1127 or kb|g.23407.CDS.1111).
- ATP [cytosol] + H2O [cytosol] + Spermidine [extracellular space] => H+ [cytosol] + ADP [cytosol] + Phosphate [cytosol] + Spermidine [cytosol]. Spermidine-ABC transport (EC 3.6.3.31), encoded by unknown gene and (kb|g.23407.CDS.501 or kb|g.23407.CDS.225) and unknown gene and kb|g.23407.CDS.595 and unknown genes and (kb|g.23407.CDS.696 or kb|g.23407.CDS.427 or kb|g.23407.CDS.467).
- Phosphoenolpyruvate [cytosol] + Dulcose [extracellular space] <=> Pyruvate [cytosol] + Galactitol 1-phosphate [cytosol]. Galactitol transport via PEP:Pyr PTS, encoded by unknown gene and kb|g.23407.CDS.1825 and (kb|g.23407.CDS.1066 or kb|g.23407.CDS.1401 or kb|g.23407.CDS.1077 or kb|g.23407.CDS.1099) and unknown genes.
- Phosphoenolpyruvate [cytosol] + D-Glucose [extracellular space] <=> Pyruvate [cytosol] + D-glucose-6-phosphate [cytosol]. Glucose-phosphotransferase (PTS) system, encoded by unknown genes and kb|g.23407.CDS.1825 and (kb|g.23407.CDS.1066 or kb|g.23407.CDS.1401 or kb|g.23407.CDS.1077 or kb|g.23407.CDS.1099) and unknown gene) or ((kb|g.23407.CDS.173 or kb|g.23407.CDS.279 or kb|g.23407.CDS.28) and kb|g.23407.CDS.28).
- Phosphoenolpyruvate [cytosol] + D-Fructose [extracellular space] <=> Pyruvate [cytosol] + D-fructose-1-phosphate [cytosol]. D-fructose transport via PEP:Pyr PTS, encoded by kb|g.23407.CDS.1825 and (kb|g.23407.CDS.1066 or kb|g.23407.CDS.1401 or kb|g.23407.CDS.1077 or kb|g.23407.CDS.1099) and kb|g.23407.CDS.472 and kb|g.23407.CDS.472 and kb|g.23407.CDS.472.
- Phosphoenolpyruvate [cytosol] + Salicin [extracellular space] <=> Pyruvate [cytosol] + Salicin-6P [cytosol]. salicin transport via PEP:Pyr PTS, encoded by kb|g.23407.CDS.1825 and (kb|g.23407.CDS.921 or kb|g.23407.CDS.612 or kb|g.23407.CDS.293 or kb|g.23407.CDS.509) and (kb|g.23407.CDS.1066 or kb|g.23407.CDS.1401 or kb|g.23407.CDS.1077 or kb|g.23407.CDS.1099) and (kb|g.23407.CDS.921 or kb|g.23407.CDS.612 or kb|g.23407.CDS.293 or kb|g.23407.CDS.509) and (kb|g.23407.CDS.921 or kb|g.23407.CDS.612 or kb|g.23407.CDS.293 or kb|g.23407.CDS.509).
- Phosphoenolpyruvate [cytosol] + D-Mannitol [extracellular space] <=> Pyruvate [cytosol] + D-mannitol-1-phosphate [cytosol]. mannitol transport via PEP:Pyr PTS, encoded by kb|g.23407.CDS.1825 and unknown gene and (kb|g.23407.CDS.1066 or kb|g.23407.CDS.1401 or kb|g.23407.CDS.1077 or kb|g.23407.CDS.1099) and unknown genes.
- Phosphoenolpyruvate [cytosol] + Sorbitol [extracellular space] <=> Pyruvate [cytosol] + Sorbitol 6-phosphate [cytosol]. D-sorbitol transport via PEP:Pyr PTS, encoded by kb|g.23407.CDS.1825 and (kb|g.23407.CDS.1066 or kb|g.23407.CDS.1401 or kb|g.23407.CDS.1077 or kb|g.23407.CDS.1099) and unknown genes.
- Phosphoenolpyruvate [cytosol] + GLUM [extracellular space] <=> Pyruvate [cytosol] + D-Glucosamine phosphate [cytosol]. D-glucosamine transport via PEP:Pyr PTS, encoded by kb|g.23407.CDS.1825 and (kb|g.23407.CDS.1066 or kb|g.23407.CDS.1401 or kb|g.23407.CDS.1077 or kb|g.23407.CDS.1099).
- Phosphoenolpyruvate [cytosol] + N-Acetyl-D-glucosamine [extracellular space] <=> Pyruvate [cytosol] + N-Acetyl-D-glucosamine 6-phosphate [cytosol]. N-Acetyl-D-glucosamine transport via PEP:Pyr PTS, encoded by unknown gene and kb|g.23407.CDS.1825 and (kb|g.23407.CDS.1066 or kb|g.23407.CDS.1401 or kb|g.23407.CDS.1077 or kb|g.23407.CDS.1099) and unknown gene.
- Phosphoenolpyruvate [cytosol] + TRHL [extracellular space] <=> Pyruvate [cytosol] + Trehalose 6-phosphate [cytosol]. trehalose transport via PEP:Pyr PTS, encoded by kb|g.23407.CDS.1825 and kb|g.23407.CDS.1619 and (kb|g.23407.CDS.1066 or kb|g.23407.CDS.1401 or kb|g.23407.CDS.1077 or kb|g.23407.CDS.1099) and kb|g.23407.CDS.1619.
- Phosphoenolpyruvate [cytosol] + D-Mannose [extracellular space] <=> Pyruvate [cytosol] + D-mannose-6-phosphate [cytosol]. D-mannose transport via PEP:Pyr PTS, encoded by kb|g.23407.CDS.1755 or (kb|g.23407.CDS.1825 and (kb|g.23407.CDS.183 or kb|g.23407.CDS.62 or kb|g.23407.CDS.888 or kb|g.23407.CDS.66) and unknown gene and (kb|g.23407.CDS.1066 or kb|g.23407.CDS.1401 or kb|g.23407.CDS.1077 or kb|g.23407.CDS.1099) and (kb|g.23407.CDS.183 or kb|g.23407.CDS.62 or kb|g.23407.CDS.888 or kb|g.23407.CDS.66)).
- Phosphoenolpyruvate [cytosol] + Sucrose [extracellular space] <=> Pyruvate [cytosol] + 6-Phosphosucrose [cytosol]. sucrose transport via PEP:Pyr PTS, encoded by kb|g.23407.CDS.1825 and (kb|g.23407.CDS.1066 or kb|g.23407.CDS.1401 or kb|g.23407.CDS.1077 or kb|g.23407.CDS.1099) and (kb|g.23407.CDS.1921 or kb|g.23407.CDS.594) and (kb|g.23407.CDS.1921 or kb|g.23407.CDS.594).
- Phosphoenolpyruvate [cytosol] + Maltose [extracellular space] <=> Pyruvate [cytosol] + maltose-6-phosphate [cytosol]. maltose transport via PEP:Pyr PTS, encoded by kb|g.23407.CDS.1825 and (kb|g.23407.CDS.1066 or kb|g.23407.CDS.1401 or kb|g.23407.CDS.1077 or kb|g.23407.CDS.1099) and (kb|g.23407.CDS.173 or kb|g.23407.CDS.279 or kb|g.23407.CDS.28) and kb|g.23407.CDS.28.
- Phosphoenolpyruvate [cytosol] + Ursin [extracellular space] <=> Pyruvate [cytosol] + Arbutin-6P [cytosol]. arbutin transport via PEP:Pyr PTS, encoded by kb|g.23407.CDS.1825 and (kb|g.23407.CDS.921 or kb|g.23407.CDS.612 or kb|g.23407.CDS.293 or kb|g.23407.CDS.509) and (kb|g.23407.CDS.1066 or kb|g.23407.CDS.1401 or kb|g.23407.CDS.1077 or kb|g.23407.CDS.1099) and (kb|g.23407.CDS.921 or kb|g.23407.CDS.612 or kb|g.23407.CDS.293 or kb|g.23407.CDS.509) and (kb|g.23407.CDS.921 or kb|g.23407.CDS.612 or kb|g.23407.CDS.293 or kb|g.23407.CDS.509).
- H+ [extracellular space] + K+ [cytosol] <=> H+ [cytosol] + K+ [extracellular space]. potassium transport out via proton antiport (EC 2.A.37.-.-), encoded by (kb|g.23407.CDS.1522 or kb|g.23407.CDS.1448 or kb|g.23407.CDS.1732) or (kb|g.23407.CDS.1621 or kb|g.23407.CDS.1573).
- ATP [cytosol] + H2O [cytosol] + Cys-Gly [extracellular space] => H+ [cytosol] + ADP [cytosol] + Phosphate [cytosol] + Cys-Gly [cytosol]. Dipeptide transport via ABC system (cgly) (EC 3.6.3.23, 3.A.1.5.-), encoded by (kb|g.23407.CDS.1499 or kb|g.23407.CDS.1335 or kb|g.23407.CDS.1480 or kb|g.23407.CDS.1639 or kb|g.23407.CDS.1673) or (kb|g.23407.CDS.1170 or kb|g.23407.CDS.1913 or kb|g.23407.CDS.2150 or kb|g.23407.CDS.319 or kb|g.23407.CDS.1954) or (kb|g.23407.CDS.1289 or kb|g.23407.CDS.1651 or kb|g.23407.CDS.1616) or (kb|g.23407.CDS.1430 or kb|g.23407.CDS.1359 or kb|g.23407.CDS.1127 or kb|g.23407.CDS.1111).
- ATP [cytosol] + H2O [cytosol] + ala-L-glu-L [extracellular space] => H+ [cytosol] + ADP [cytosol] + Phosphate [cytosol] + ala-L-glu-L [cytosol]. Dipeptide transport via ABC system (ala-glu) (EC 3.A.1.5.-), encoded by (kb|g.23407.CDS.1499 or kb|g.23407.CDS.1335 or kb|g.23407.CDS.1480 or kb|g.23407.CDS.1639 or kb|g.23407.CDS.1673) or (kb|g.23407.CDS.1170 or kb|g.23407.CDS.1913 or kb|g.23407.CDS.2150 or kb|g.23407.CDS.319 or kb|g.23407.CDS.1954) or (kb|g.23407.CDS.1289 or kb|g.23407.CDS.1651 or kb|g.23407.CDS.1616) or (kb|g.23407.CDS.1430 or kb|g.23407.CDS.1359 or kb|g.23407.CDS.1127 or kb|g.23407.CDS.1111).
- ATP [cytosol] + H2O [cytosol] + L-Methionine [extracellular space] => H+ [cytosol] + ADP [cytosol] + L-Methionine [cytosol] + Phosphate [cytosol]. L-Methionine ABC transport (EC 3.6.3.22), encoded by (kb|g.23407.CDS.34 or kb|g.23407.CDS.453 or kb|g.23407.CDS.84 or kb|g.23407.CDS.429 or kb|g.23407.CDS.884) and kb|g.23407.CDS.120 and unknown gene.
- H+ [extracellular space] + XAN [extracellular space] <=> H+ [cytosol] + XAN [cytosol]. Xanthine ion-coupled transport (EC 2.A.40.-.-), encoded by kb|g.23407.CDS.783.
- ATP [cytosol] + H2O [cytosol] + gly-asp-L [extracellular space] => H+ [cytosol] + ADP [cytosol] + Phosphate [cytosol] + gly-asp-L [cytosol]. Dipeptide transport via ABC system (gly-asp) (EC 3.6.3.23), encoded by (kb|g.23407.CDS.1499 or kb|g.23407.CDS.1335 or kb|g.23407.CDS.1480 or kb|g.23407.CDS.1639 or kb|g.23407.CDS.1673) or (kb|g.23407.CDS.1170 or kb|g.23407.CDS.1913 or kb|g.23407.CDS.2150 or kb|g.23407.CDS.319 or kb|g.23407.CDS.1954) or (kb|g.23407.CDS.1289 or kb|g.23407.CDS.1651 or kb|g.23407.CDS.1616) or (kb|g.23407.CDS.1430 or kb|g.23407.CDS.1359 or kb|g.23407.CDS.1127 or kb|g.23407.CDS.1111).
- ATP [cytosol] + H2O [cytosol] + Ala-His [extracellular space] => H+ [cytosol] + ADP [cytosol] + Phosphate [cytosol] + Ala-His [cytosol]. Dipeptide transport via ABC system (ala-his) (EC 3.6.3.23, 3.A.1.5.-), encoded by (kb|g.23407.CDS.1499 or kb|g.23407.CDS.1335 or kb|g.23407.CDS.1480 or kb|g.23407.CDS.1639 or kb|g.23407.CDS.1673) or (kb|g.23407.CDS.1170 or kb|g.23407.CDS.1913 or kb|g.23407.CDS.2150 or kb|g.23407.CDS.319 or kb|g.23407.CDS.1954) or (kb|g.23407.CDS.1289 or kb|g.23407.CDS.1651 or kb|g.23407.CDS.1616) or (kb|g.23407.CDS.1430 or kb|g.23407.CDS.1359 or kb|g.23407.CDS.1127 or kb|g.23407.CDS.1111).
- ATP [cytosol] + H2O [cytosol] + L-Cysteine [extracellular space] => H+ [cytosol] + ADP [cytosol] + Phosphate [cytosol] + L-Cysteine [cytosol]. Cysteine uptake (EC 3.6.3.21), encoded by kb|g.23407.CDS.341.
- ATP [cytosol] + H2O [cytosol] + Gly-Leu [extracellular space] => ADP [cytosol] + Phosphate [cytosol] + Gly-Leu [cytosol]. Gly-Leu ABC transporters (EC 3.A.1.5.-), encoded by (kb|g.23407.CDS.1499 or kb|g.23407.CDS.1335 or kb|g.23407.CDS.1480 or kb|g.23407.CDS.1639 or kb|g.23407.CDS.1673) or (kb|g.23407.CDS.1170 or kb|g.23407.CDS.1913 or kb|g.23407.CDS.2150 or kb|g.23407.CDS.319 or kb|g.23407.CDS.1954) or (kb|g.23407.CDS.1289 or kb|g.23407.CDS.1651 or kb|g.23407.CDS.1616) or (kb|g.23407.CDS.1430 or kb|g.23407.CDS.1359 or kb|g.23407.CDS.1127 or kb|g.23407.CDS.1111).
- ATP [cytosol] + H2O [cytosol] + ala-L-asp-L [extracellular space] => H+ [cytosol] + ADP [cytosol] + Phosphate [cytosol] + ala-L-asp-L [cytosol]. Dipeptide transport via ABC system (ala-asp) (EC 3.6.3.23, 3.A.1.5.-), encoded by (kb|g.23407.CDS.1499 or kb|g.23407.CDS.1335 or kb|g.23407.CDS.1480 or kb|g.23407.CDS.1639 or kb|g.23407.CDS.1673) or (kb|g.23407.CDS.1170 or kb|g.23407.CDS.1913 or kb|g.23407.CDS.2150 or kb|g.23407.CDS.319 or kb|g.23407.CDS.1954) or (kb|g.23407.CDS.1289 or kb|g.23407.CDS.1651 or kb|g.23407.CDS.1616) or (kb|g.23407.CDS.1430 or kb|g.23407.CDS.1359 or kb|g.23407.CDS.1127 or kb|g.23407.CDS.1111).
- ATP [cytosol] + H2O [cytosol] + Maltohexaose [extracellular space] => H+ [cytosol] + ADP [cytosol] + Phosphate [cytosol] + Maltohexaose [cytosol]. maltohexaose transport via ABC system, encoded by (kb|g.23407.CDS.1519 or kb|g.23407.CDS.1398 or kb|g.23407.CDS.992) or (kb|g.23407.CDS.1876 or kb|g.23407.CDS.1909).
- ATP [cytosol] + H2O [cytosol] + L-Proline [extracellular space] => H+ [cytosol] + ADP [cytosol] + Phosphate [cytosol] + L-Proline [cytosol]. L-Proline-ABC transport (EC 3.6.3.22), encoded by kb|g.23407.CDS.2094 or (kb|g.23407.CDS.2166 or kb|g.23407.CDS.2083 or kb|g.23407.CDS.2136).
- ATP [cytosol] + H2O [cytosol] + Ornithine [extracellular space] => H+ [cytosol] + ADP [cytosol] + Phosphate [cytosol] + Ornithine [cytosol]. L-Ornithine-ABC transport (EC 3.6.3.21), encoded by kb|g.23407.CDS.349.
- ATP [cytosol] + H2O [cytosol] + Ala-Gln [extracellular space] => H+ [cytosol] + ADP [cytosol] + Phosphate [cytosol] + Ala-Gln [cytosol]. Dipeptide transport via ABC system (ala-gln) (EC 3.6.3.23, 3.A.1.5.-), encoded by (kb|g.23407.CDS.1499 or kb|g.23407.CDS.1335 or kb|g.23407.CDS.1480 or kb|g.23407.CDS.1639 or kb|g.23407.CDS.1673) or (kb|g.23407.CDS.1170 or kb|g.23407.CDS.1913 or kb|g.23407.CDS.2150 or kb|g.23407.CDS.319 or kb|g.23407.CDS.1954) or (kb|g.23407.CDS.1289 or kb|g.23407.CDS.1651 or kb|g.23407.CDS.1616) or (kb|g.23407.CDS.1430 or kb|g.23407.CDS.1359 or kb|g.23407.CDS.1127 or kb|g.23407.CDS.1111).
- ATP [cytosol] + H2O [cytosol] + L-Isoleucine [extracellular space] => H+ [cytosol] + ADP [cytosol] + Phosphate [cytosol] + L-Isoleucine [cytosol]. L-Isoleucine-ABC transport (EC 3.6.3.22), encoded by (kb|g.23407.CDS.1835 or kb|g.23407.CDS.1901) or kb|g.23407.CDS.1020 or kb|g.23407.CDS.1794 or kb|g.23407.CDS.1059.
- H+ [extracellular space] + L-Isoleucine [extracellular space] <=> H+ [cytosol] + L-Isoleucine [cytosol]. Branched chain amino acid:H+ symporter (Isoleucine), encoded by kb|g.23407.CDS.924 or kb|g.23407.CDS.550.
- ATP [cytosol] + H2O [cytosol] + L-Lysine [extracellular space] => H+ [cytosol] + ADP [cytosol] + Phosphate [cytosol] + L-Lysine [cytosol]. L-Lysine-ABC transport (EC 3.6.3.21), encoded by kb|g.23407.CDS.349.
- ATP [cytosol] + H2O [cytosol] + BET [extracellular space] => H+ [cytosol] + ADP [cytosol] + Phosphate [cytosol] + BET [cytosol]. Betaine-ABC transport (EC 3.A.1.12.-), encoded by kb|g.23407.CDS.2094 or (kb|g.23407.CDS.2166 or kb|g.23407.CDS.2083 or kb|g.23407.CDS.2136).
- ATP [cytosol] + H2O [cytosol] + L-Leucine [extracellular space] => H+ [cytosol] + ADP [cytosol] + Phosphate [cytosol] + L-Leucine [cytosol]. L-Leucine-ABC transport (EC 3.6.3.22), encoded by kb|g.23407.CDS.452 or (kb|g.23407.CDS.1835 or kb|g.23407.CDS.1901) or kb|g.23407.CDS.1020 or kb|g.23407.CDS.1794 or kb|g.23407.CDS.1059.
- H+ [extracellular space] + L-Leucine [extracellular space] <=> H+ [cytosol] + L-Leucine [cytosol]. Branched chain amino acid:H+ symporter (Leucine), encoded by kb|g.23407.CDS.924 or kb|g.23407.CDS.550.
- ATP [cytosol] + H2O [cytosol] + Fe2+ [extracellular space] => H+ [cytosol] + ADP [cytosol] + Phosphate [cytosol] + Fe2+ [cytosol]. iron (II) transport via ABC system, encoded by kb|g.23407.CDS.1417.
- Cl- [extracellular space] <=> Cl- [cytosol]. chlorideion transport out via diffusion, encoded by kb|g.23407.CDS.2043 or kb|g.23407.CDS.2025.
- ATP [cytosol] + H2O [cytosol] + BIOT [extracellular space] => H+ [cytosol] + ADP [cytosol] + Phosphate [cytosol] + BIOT [cytosol]. Biotin ABC transporter, encoded by kb|g.23407.CDS.2108 or kb|g.23407.CDS.444.
- ATP [cytosol] + H2O [cytosol] + gly-glu-L [extracellular space] => H+ [cytosol] + ADP [cytosol] + Phosphate [cytosol] + gly-glu-L [cytosol]. Dipeptide transport via ABC system (gly-glu), encoded by (kb|g.23407.CDS.1499 or kb|g.23407.CDS.1335 or kb|g.23407.CDS.1480 or kb|g.23407.CDS.1639 or kb|g.23407.CDS.1673) or (kb|g.23407.CDS.1170 or kb|g.23407.CDS.1913 or kb|g.23407.CDS.2150 or kb|g.23407.CDS.319 or kb|g.23407.CDS.1954) or (kb|g.23407.CDS.1289 or kb|g.23407.CDS.1651 or kb|g.23407.CDS.1616) or (kb|g.23407.CDS.1430 or kb|g.23407.CDS.1359 or kb|g.23407.CDS.1127 or kb|g.23407.CDS.1111).
- H+ [extracellular space] + Mn2+ [extracellular space] => H+ [cytosol] + Mn2+ [cytosol]. manganese transport in via proton symport (EC 2.A.55.-.-), encoded by kb|g.23407.CDS.303 or kb|g.23407.CDS.457 or kb|g.23407.CDS.598.
- K+ [extracellular space] <=> K+ [cytosol]. Potassium uptake (EC 1.A.1.-.-), encoded by kb|g.23407.CDS.135.
- ATP [cytosol] + H2O [cytosol] + Gly-Gln [extracellular space] => H+ [cytosol] + ADP [cytosol] + Phosphate [cytosol] + Gly-Gln [cytosol]. Dipeptide transport via ABC system (gly-gln) (EC 3.6.3.23, 3.A.1.5.-), encoded by (kb|g.23407.CDS.1499 or kb|g.23407.CDS.1335 or kb|g.23407.CDS.1480 or kb|g.23407.CDS.1639 or kb|g.23407.CDS.1673) or (kb|g.23407.CDS.1170 or kb|g.23407.CDS.1913 or kb|g.23407.CDS.2150 or kb|g.23407.CDS.319 or kb|g.23407.CDS.1954) or (kb|g.23407.CDS.1289 or kb|g.23407.CDS.1651 or kb|g.23407.CDS.1616) or (kb|g.23407.CDS.1430 or kb|g.23407.CDS.1359 or kb|g.23407.CDS.1127 or kb|g.23407.CDS.1111).
- ATP [cytosol] + H2O [cytosol] + gly-asn-L [extracellular space] => H+ [cytosol] + ADP [cytosol] + Phosphate [cytosol] + gly-asn-L [cytosol]. Dipeptide transport via ABC system (gly-asn) (EC 3.A.1.5.-), encoded by (kb|g.23407.CDS.1499 or kb|g.23407.CDS.1335 or kb|g.23407.CDS.1480 or kb|g.23407.CDS.1639 or kb|g.23407.CDS.1673) or (kb|g.23407.CDS.1170 or kb|g.23407.CDS.1913 or kb|g.23407.CDS.2150 or kb|g.23407.CDS.319 or kb|g.23407.CDS.1954) or (kb|g.23407.CDS.1289 or kb|g.23407.CDS.1651 or kb|g.23407.CDS.1616) or (kb|g.23407.CDS.1430 or kb|g.23407.CDS.1359 or kb|g.23407.CDS.1127 or kb|g.23407.CDS.1111).
- ATP [cytosol] + H2O [cytosol] + Cd2+ [cytosol] => H+ [cytosol] + ADP [cytosol] + Phosphate [cytosol] + Cd2+ [extracellular space]. cadmium transport out via ABC system (EC 3.6.3.3, 3.6.3.46, 3.A.3.-.-), encoded by kb|g.23407.CDS.2184 or kb|g.23407.CDS.1108 or kb|g.23407.CDS.2030.
- H+ [extracellular space] + K+ [extracellular space] + Cd2+ [cytosol] <=> H+ [cytosol] + K+ [cytosol] + Cd2+ [extracellular space]. cadminum transport out via antiport, encoded by kb|g.23407.CDS.1479.
- ATP [cytosol] + H2O [cytosol] + Amylotriose [extracellular space] => H+ [cytosol] + ADP [cytosol] + Phosphate [cytosol] + Amylotriose [cytosol]. Maltotriose transport via ABC system (EC 3.6.3.18), encoded by (kb|g.23407.CDS.1876 or kb|g.23407.CDS.1909) and (kb|g.23407.CDS.1519 or kb|g.23407.CDS.1398 or kb|g.23407.CDS.992) and unknown genes.
- fe3 [extracellular space] => fe3 [cytosol]. FE3t4, encoded by (kb|g.23407.CDS.1394 or kb|g.23407.CDS.987) and (kb|g.23407.CDS.1128 or kb|g.23407.CDS.1720).
- ATP [cytosol] + H2O [cytosol] + L-Methionine S-oxide [extracellular space] => H+ [cytosol] + ADP [cytosol] + Phosphate [cytosol] + L-Methionine S-oxide [cytosol]. L-methionine S-oxide transport via ABC system, encoded by (kb|g.23407.CDS.34 or kb|g.23407.CDS.453 or kb|g.23407.CDS.84 or kb|g.23407.CDS.429 or kb|g.23407.CDS.884) and kb|g.23407.CDS.120 and unknown gene.
- ATP [cytosol] + H2O [cytosol] + Hg2+ [cytosol] => H+ [cytosol] + ADP [cytosol] + Phosphate [cytosol] + Hg2+ [extracellular space]. Mercury (Hg+2) ABC transporter, encoded by kb|g.23407.CDS.2184 or kb|g.23407.CDS.1108 or kb|g.23407.CDS.2030.
- ATP [cytosol] + H2O [cytosol] + Ferrichrome [extracellular space] => H+ [cytosol] + ADP [cytosol] + Phosphate [cytosol] + Ferrichrome [cytosol]. Ferrichrome ABC transport, encoded by kb|g.23407.CDS.228 and kb|g.23407.CDS.25 and unknown gene.
- H+ [extracellular space] + Sulfate [extracellular space] <=> H+ [cytosol] + Sulfate [cytosol]. sulfate transport in via proton symport (EC 2.A.53.-.-), encoded by unknown gene.
- ATP [cytosol] + H2O [cytosol] + L-alanylglycine [extracellular space] => H+ [cytosol] + ADP [cytosol] + Phosphate [cytosol] + L-alanylglycine [cytosol]. Dipeptide transport via ABC system (ala-gly) (EC 3.6.3.23, 3.A.1.5.-), encoded by (kb|g.23407.CDS.1499 or kb|g.23407.CDS.1335 or kb|g.23407.CDS.1480 or kb|g.23407.CDS.1639 or kb|g.23407.CDS.1673) or (kb|g.23407.CDS.1170 or kb|g.23407.CDS.1913 or kb|g.23407.CDS.2150 or kb|g.23407.CDS.319 or kb|g.23407.CDS.1954) or (kb|g.23407.CDS.1289 or kb|g.23407.CDS.1651 or kb|g.23407.CDS.1616) or (kb|g.23407.CDS.1430 or kb|g.23407.CDS.1359 or kb|g.23407.CDS.1127 or kb|g.23407.CDS.1111).
- H+ [cytosol] + Na+ [extracellular space] <=> H+ [extracellular space] + Na+ [cytosol]. Proton sodium antiport, encoded by (unknown gene and (kb|g.23407.CDS.927 or kb|g.23407.CDS.355)) or (kb|g.23407.CDS.927 or kb|g.23407.CDS.355).
- ATP [cytosol] + H2O [cytosol] + Gly-Met [extracellular space] => H+ [cytosol] + ADP [cytosol] + Phosphate [cytosol] + Gly-Met [cytosol]. Dipeptide transport via ABC system (gly-met) (EC 3.6.3.23, 3.A.1.5.-), encoded by (kb|g.23407.CDS.1499 or kb|g.23407.CDS.1335 or kb|g.23407.CDS.1480 or kb|g.23407.CDS.1639 or kb|g.23407.CDS.1673) or (kb|g.23407.CDS.1170 or kb|g.23407.CDS.1913 or kb|g.23407.CDS.2150 or kb|g.23407.CDS.319 or kb|g.23407.CDS.1954) or (kb|g.23407.CDS.1289 or kb|g.23407.CDS.1651 or kb|g.23407.CDS.1616) or (kb|g.23407.CDS.1430 or kb|g.23407.CDS.1359 or kb|g.23407.CDS.1127 or kb|g.23407.CDS.1111).
- H+ [extracellular space] + Uracil [extracellular space] <=> H+ [cytosol] + Uracil [cytosol]. Uracil ion-coupled transport (EC 2.A.40.-.-), encoded by kb|g.23407.CDS.1897 or kb|g.23407.CDS.1867.
- ATP [cytosol] + H2O [cytosol] + Pb [cytosol] => H+ [cytosol] + ADP [cytosol] + Phosphate [cytosol] + Pb [extracellular space]. Lead (Pb+2) ABC transporter, encoded by kb|g.23407.CDS.2184 or kb|g.23407.CDS.1108 or kb|g.23407.CDS.2030.
- Co2+ [cytosol] <=> Co2+ [extracellular space]. cobalt transport in/out via permease (no H+), encoded by kb|g.23407.CDS.876 or kb|g.23407.CDS.2 or kb|g.23407.CDS.2064.
- ATP [cytosol] + H2O [cytosol] + Maltose [extracellular space] => H+ [cytosol] + ADP [cytosol] + Phosphate [cytosol] + Maltose [cytosol]. Maltose-ABC transport (EC 3.6.3.18, 3.6.3.19, 3.A.1.1.-), encoded by (kb|g.23407.CDS.1876 or kb|g.23407.CDS.1909) and (kb|g.23407.CDS.1519 or kb|g.23407.CDS.1398 or kb|g.23407.CDS.992) and unknown gene.
- ATP [cytosol] + H2O [cytosol] + Gly-Phe [extracellular space] => ADP [cytosol] + Phosphate [cytosol] + Gly-Phe [cytosol]. Gly-Phe ABC transporters (EC 3.A.1.5.-), encoded by (kb|g.23407.CDS.1499 or kb|g.23407.CDS.1335 or kb|g.23407.CDS.1480 or kb|g.23407.CDS.1639 or kb|g.23407.CDS.1673) or (kb|g.23407.CDS.1170 or kb|g.23407.CDS.1913 or kb|g.23407.CDS.2150 or kb|g.23407.CDS.319 or kb|g.23407.CDS.1954) or (kb|g.23407.CDS.1289 or kb|g.23407.CDS.1651 or kb|g.23407.CDS.1616) or (kb|g.23407.CDS.1430 or kb|g.23407.CDS.1359 or kb|g.23407.CDS.1127 or kb|g.23407.CDS.1111).
- Urea [extracellular space] <=> Urea [cytosol]. Urea transport via facilitate diffusion, encoded by kb|g.23407.CDS.571.
- ATP [cytosol] + H2O [cytosol] + Putrescine [extracellular space] => H+ [cytosol] + ADP [cytosol] + Phosphate [cytosol] + Putrescine [cytosol]. Putrescine-ABC transport (EC 3.6.3.31), encoded by unknown gene and (kb|g.23407.CDS.501 or kb|g.23407.CDS.225) and unknown gene and kb|g.23407.CDS.595 and unknown genes and (kb|g.23407.CDS.696 or kb|g.23407.CDS.427 or kb|g.23407.CDS.467).
- ATP [cytosol] + H2O [cytosol] + ala-L-Thr-L [extracellular space] => H+ [cytosol] + ADP [cytosol] + ala-L-Thr-L [cytosol] + Phosphate [cytosol]. Dipeptide transport via ABC system (ala-thr) (EC 3.A.1.5.-), encoded by (kb|g.23407.CDS.1499 or kb|g.23407.CDS.1335 or kb|g.23407.CDS.1480 or kb|g.23407.CDS.1639 or kb|g.23407.CDS.1673) or (kb|g.23407.CDS.1170 or kb|g.23407.CDS.1913 or kb|g.23407.CDS.2150 or kb|g.23407.CDS.319 or kb|g.23407.CDS.1954) or (kb|g.23407.CDS.1289 or kb|g.23407.CDS.1651 or kb|g.23407.CDS.1616) or (kb|g.23407.CDS.1430 or kb|g.23407.CDS.1359 or kb|g.23407.CDS.1127 or kb|g.23407.CDS.1111).
- GABA [cytosol] + L-Glutamate [extracellular space] <=> L-Glutamate [cytosol] + GABA [extracellular space]. 4-aminobutyrate/glutamate antiport, encoded by kb|g.23407.CDS.1601 or kb|g.23407.CDS.626.
- ATP [cytosol] + H2O [cytosol] + D-Methionine [extracellular space] => H+ [cytosol] + ADP [cytosol] + Phosphate [cytosol] + D-Methionine [cytosol]. D-Methionine-ABC transport (EC 7.4.2.j), encoded by (kb|g.23407.CDS.34 or kb|g.23407.CDS.453 or kb|g.23407.CDS.84 or kb|g.23407.CDS.429 or kb|g.23407.CDS.884) and kb|g.23407.CDS.120 and unknown gene.
- ATP [cytosol] + H2O [cytosol] + gly-pro-L [extracellular space] => H+ [cytosol] + ADP [cytosol] + Phosphate [cytosol] + gly-pro-L [cytosol]. Dipeptide transport via ABC system (gly-pro-L) (EC 3.A.1.5.-), encoded by (kb|g.23407.CDS.1499 or kb|g.23407.CDS.1335 or kb|g.23407.CDS.1480 or kb|g.23407.CDS.1639 or kb|g.23407.CDS.1673) or (kb|g.23407.CDS.1170 or kb|g.23407.CDS.1913 or kb|g.23407.CDS.2150 or kb|g.23407.CDS.319 or kb|g.23407.CDS.1954) or (kb|g.23407.CDS.1289 or kb|g.23407.CDS.1651 or kb|g.23407.CDS.1616) or (kb|g.23407.CDS.1430 or kb|g.23407.CDS.1359 or kb|g.23407.CDS.1127 or kb|g.23407.CDS.1111).
- H+ [extracellular space] + Riboflavin [extracellular space] <=> H+ [cytosol] + Riboflavin [cytosol]. riboflavin transport in/out via proton symport, encoded by kb|g.23407.CDS.59.
- ATP [cytosol] + H2O [cytosol] + fe3 [extracellular space] => H+ [cytosol] + ADP [cytosol] + Phosphate [cytosol] + fe3 [cytosol]. Fe3+-ABC transport (EC 3.6.3.30, 7.2.2.e), encoded by unknown gene.
- H2O [cytosol] => H2O [extracellular space]. H2Ot5, encoded by unknown gene.
- CO2 [extracellular space] <=> CO2 [cytosol]. CO2 transport via diffusion, encoded by unknown gene.
- O2 [extracellular space] <=> O2 [cytosol]. O2 transport via diffusion, encoded by unknown gene.
- Menaquinone 7 [extracellular space] => Menaquinone 7 [cytosol]. Menaquinone transport, encoded by unknown gene.
- H+ [extracellular space] + Thiamin [extracellular space] => H+ [cytosol] + Thiamin [cytosol]. Thiamine transport in via proton symport, encoded by unknown gene.
- H+ [extracellular space] + ocdca [extracellular space] => H+ [cytosol] + ocdca [cytosol]. Octadecanoate transport via proton symport, encoded by unknown gene.
- Lanosterol [extracellular space] => Lanosterol [cytosol]. ATP-dependent permease AUS1, encoded by unknown gene.
- H+ [extracellular space] + Deoxyguanosine [extracellular space] => H+ [cytosol] + Deoxyguanosine [cytosol]. deoxyguanosine transport in via proton symport, encoded by unknown gene.
- CoA [extracellular space] => CoA [cytosol]. CoA transporter, encoded by unknown gene.
- NAD [cytosol] + 2.8 H+ [extracellular space] + 2-Demethylmenaquinol 8 [cytosol] => 3.8 H+ [cytosol] + NADH [cytosol] + 2-Demethylmenaquinone 8 [cytosol]. NADH dehydrogenase (demethylmenaquinone-8 & 2.8 protons) (EC 1.6.5.3), encoded by unknown gene.
- Nicotinamide ribonucleotide [extracellular space] => Nicotinamide ribonucleotide [cytosol]. NMN permease, encoded by unknown gene.
- NADP [extracellular space] => NADP [cytosol]. NADP transporter, encoded by unknown gene.
- ATP [cytosol] + H2O [cytosol] + Heme [extracellular space] => H+ [cytosol] + ADP [cytosol] + Phosphate [cytosol] + Heme [cytosol]. Heme-ABC transport, encoded by unknown gene.
- H+ [extracellular space] + Folate [extracellular space] => H+ [cytosol] + Folate [cytosol]. FOLt, encoded by unknown gene.
- H+ [cytosol] + Ca2+ [extracellular space] => H+ [extracellular space] + Ca2+ [cytosol]. calcium transport in/out via proton antiporter (EC 2.A.19.-.-), encoded by unknown gene.
- H+ [extracellular space] + L-Arginine [extracellular space] => H+ [cytosol] + L-Arginine [cytosol]. ARGt2, encoded by unknown gene.
- Pyridoxal [extracellular space] => Pyridoxal [cytosol]. Pyridoxal transport, encoded by unknown gene.
- Supraene [extracellular space] => Supraene [cytosol]. Squalene epoxidase, endoplasmic reticular (NAD), no gene assigned.
- Mg [cytosol] <=> Mg [extracellular space]. magnesium transport in/out via permease (no H+) (EC 1.A.35.-.-), encoded by kb|g.23407.CDS.876 or kb|g.23407.CDS.2 or kb|g.23407.CDS.2064.
- ATP [cytosol] + H2O [cytosol] + Mg [extracellular space] => H+ [cytosol] + ADP [cytosol] + Phosphate [cytosol] + Mg [cytosol]. magnesium transport via ABC system (EC 3.6.3.2, 7.2.2.m), encoded by unknown gene.
- ATP [cytosol] + H2O [cytosol] + Cu2+ [extracellular space] => H+ [cytosol] + ADP [cytosol] + Phosphate [cytosol] + Cu2+ [cytosol]. Copper transport via ABC system, encoded by kb|g.23407.CDS.2184 or kb|g.23407.CDS.1108 or kb|g.23407.CDS.2030 or kb|g.23407.CDS.1724.
- ATP [cytosol] + H2O [cytosol] + Cu2+ [cytosol] => H+ [cytosol] + ADP [cytosol] + Phosphate [cytosol] + Cu2+ [extracellular space]. Copper export via ATPase (EC 3.6.3.-, 3.6.3.4, 3.A.3.-.-), encoded by kb|g.23407.CDS.2184 or kb|g.23407.CDS.1108 or kb|g.23407.CDS.2030 or kb|g.23407.CDS.1724.

Genes: kb|g.23407.CDS.1499, kb|g.23407.CDS.1335, kb|g.23407.CDS.1480, kb|g.23407.CDS.1639, kb|g.23407.CDS.1673, kb|g.23407.CDS.1170, kb|g.23407.CDS.1913, kb|g.23407.CDS.2150, kb|g.23407.CDS.319, kb|g.23407.CDS.1954, kb|g.23407.CDS.1289, kb|g.23407.CDS.1651, kb|g.23407.CDS.1616, kb|g.23407.CDS.1430, kb|g.23407.CDS.1359, kb|g.23407.CDS.1127, kb|g.23407.CDS.1111, kb|g.23407.CDS.1835, kb|g.23407.CDS.1901, kb|g.23407.CDS.1020, kb|g.23407.CDS.1059, kb|g.23407.CDS.1794, kb|g.23407.CDS.876, kb|g.23407.CDS.2, kb|g.23407.CDS.2064, kb|g.23407.CDS.34, kb|g.23407.CDS.453, kb|g.23407.CDS.84, kb|g.23407.CDS.429, kb|g.23407.CDS.884, kb|g.23407.CDS.120, kb|g.23407.CDS.1479, kb|g.23407.CDS.568, kb|g.23407.CDS.255, kb|g.23407.CDS.4, kb|g.23407.CDS.949, kb|g.23407.CDS.364, kb|g.23407.CDS.743, kb|g.23407.CDS.501, kb|g.23407.CDS.225, kb|g.23407.CDS.595, kb|g.23407.CDS.696, kb|g.23407.CDS.427, kb|g.23407.CDS.467, kb|g.23407.CDS.1825, kb|g.23407.CDS.1066, kb|g.23407.CDS.1401, kb|g.23407.CDS.1077, kb|g.23407.CDS.1099, kb|g.23407.CDS.1522, kb|g.23407.CDS.1448, kb|g.23407.CDS.1732, kb|g.23407.CDS.1621, kb|g.23407.CDS.1573, kb|g.23407.CDS.783, kb|g.23407.CDS.173, kb|g.23407.CDS.279, kb|g.23407.CDS.28, kb|g.23407.CDS.472, kb|g.23407.CDS.921, kb|g.23407.CDS.612, kb|g.23407.CDS.293, kb|g.23407.CDS.509, kb|g.23407.CDS.341, kb|g.23407.CDS.1519, kb|g.23407.CDS.1398, kb|g.23407.CDS.992, kb|g.23407.CDS.1876, kb|g.23407.CDS.1909, kb|g.23407.CDS.2094, kb|g.23407.CDS.2166, kb|g.23407.CDS.2083, kb|g.23407.CDS.2136, kb|g.23407.CDS.349, kb|g.23407.CDS.924, kb|g.23407.CDS.550, kb|g.23407.CDS.452, kb|g.23407.CDS.1417, kb|g.23407.CDS.2043, kb|g.23407.CDS.2025, kb|g.23407.CDS.2108, kb|g.23407.CDS.444, kb|g.23407.CDS.303, kb|g.23407.CDS.457, kb|g.23407.CDS.598, kb|g.23407.CDS.135, kb|g.23407.CDS.2184, kb|g.23407.CDS.1108, kb|g.23407.CDS.2030, kb|g.23407.CDS.1394, kb|g.23407.CDS.987, kb|g.23407.CDS.1128, kb|g.23407.CDS.1720, kb|g.23407.CDS.228, kb|g.23407.CDS.25, kb|g.23407.CDS.927, kb|g.23407.CDS.355, kb|g.23407.CDS.1897, kb|g.23407.CDS.1867, kb|g.23407.CDS.1724, kb|g.23407.CDS.1619, kb|g.23407.CDS.1755, kb|g.23407.CDS.183, kb|g.23407.CDS.62, kb|g.23407.CDS.888, kb|g.23407.CDS.66, kb|g.23407.CDS.1921, kb|g.23407.CDS.594, kb|g.23407.CDS.571, kb|g.23407.CDS.1601, kb|g.23407.CDS.626, kb|g.23407.CDS.59

Subsystem: Transport